AzH1_transposed_filled_constrained (YahyaFarooqi/AntiGEM), a genome-scale metabolic model of Bacillus subtilis subsp. subtilis str. 168: subsystems with one or two reactions
The model file names no subsystems; reactions are grouped by the subsystem or pathway that their identifiers have in BiGG, VMH, KEGG or MetaCyc, so a group may be only a fragment of its pathway.

Ubiquinone and other terpenoid-quinone biosynthesis
1. 2 succinyl 6 hydroxy 2 4 cyclohexadiene 1 carboxylate synthase (2S6HCCi), EC 4.1.1.71, 4.2.99.20, 2.5.1.64, 2.2.1.9, 4.1.3.-
   2-Oxoglutarate + H+ + Isochorismate => 2-Succinyl-6-hydroxy-2,4-cyclohexadiene-1-carboxylate + CO2 + Pyruvate  (cytosol)
   Genes: menD

Methane metabolism
1. Formate dehydrogenase (FDH), EC 1.2.1.2
   Formate + NAD+ => CO2 + NADH  (cytosol)
   Genes: (fdhD and yjgC) or (fdhD and yrhE) or (fdhD and yoaE)

Fructose and mannose metabolism
1. D Fructose 1 phosphate D glyceraldehyde 3 phosphate lyase (FBA2), EC 4.1.2.13
   D-Fructose 1-phosphate => Dihydroxyacetone phosphate + D-Glyceraldehyde  (cytosol)
   Genes: fbaA or iolJ Closed in the default model.

Pyruvate metabolism
1. Phosphotransacetylase (PTAr), EC 2.3.1.8
   Acetyl-CoA + Phosphate => Acetyl phosphate + CoA  (cytosol)
   Genes: pta
2. Acetate kinase (ACKr), EC 2.7.2.15, 2.7.2.1
   Acetyl phosphate + ADP => Acetate + ATP  (cytosol)
   Genes: ackA

Carbohydrate Metabolism
1. Acetolactate decarboxylase (ACLDC), EC 4.1.1.5
   (S)-2-Acetolactate + H+ => R Acetoin + CO2  (cytosol)
   Genes: alsD

Sulfur metabolism
1. Adenosine 5'-phosphosulfate reductase; (APSR), EC 1.8.4.10
   Adenosine 5'-phosphosulfate + Reduced thioredoxin => AMP + 2 H+ + Sulfite + Oxidized thioredoxin  (cytosol)
   Genes: cysH

Alternate Carbon, Butanediol Metabolism
1. Acetoin dehydrogenase (ACTD2)
   R Acetoin + CoA + NAD+ => Acetaldehyde + Acetyl-CoA + H+ + NADH  (cytosol)
   Genes: (acuA and acuB and acuC) or (acoA and acoB and acoC and acoL)

Nitrogen metabolism
1. Allantoinase (ALLTN), EC 3.5.2.5
   Allantoin + H2O => Allantoate + H+  (cytosol)
   Genes: pucH Closed in the default model.
2. Ureidoglycolate hydrolase (UGLYCH), EC 3.5.3.19, 3.5.1.116
   H2O + 2 H+ + (-)-Ureidoglycolate => CO2 + Glyoxylate + 2 Ammonium  (cytosol) Closed in the default model.

Coenzymes and prosthetic groups
1. 1 4 dihydroxy 2 naphthoate octaprenyltransferase (DHNAOT7)
   1,4-Dihydroxy-2-naphthoate + All-trans-Heptaprenyl diphosphate + NAD+ => 2 Demethylmenaquinone 7 + CO2 + NADH + Diphosphate  (cytosol)
   Genes: menA
2. S adenosylmethione2 demthylmenaquinone methyltransferase  menaquinone 7 (AMMQT7)
   2 Demethylmenaquinone 7 + S-Adenosyl-L-methionine + NADPH => S-Adenosyl-L-homocysteine + Menaquinol 7 + NADP+  (cytosol)
   Genes: menG

Purine metabolism (De novo)
1. Phosphoribosylaminoimidazole carboxylase  ATP dependent (AIRC1)
   5-amino-1-(5-phospho-D-ribosyl)imidazole + ATP + CO2 + H2O => 5-amino-1-(5-phospho-D-ribosyl)imidazole-4-carboxylate + ADP + 2 H+ + Phosphate  (cytosol)
   Genes: purE and purK

Biomass and maintenance functions
1. ATP maintenance requirement (ATPM), EC 3.6.1.5, 3.6.3.34, 3.6.3.20, 3.6.3.53, 3.6.3.8, 3.6.3.32, 3.6.4.12, 3.6.3.48, 3.6.3.40, 3.6.3.9, 3.6.3.23, 3.6.3.22, 3.6.3.54, 3.6.3.1, 3.6.1.8, 3.6.3.29, 3.6.3.17, 3.6.3.50, 3.6.3.39, 3.6.3.19, 3.6.3.4, 3.6.3.35, 3.6.3.16, 3.6.4.4, 3.6.3.37, 3.6.4.8, 3.6.3.31, 3.6.3.6, 3.6.4.5, 3.6.3.52, 3.6.3.2, 3.6.3.14, 3.6.3.51, 3.6.3.25, 3.6.3.38, 3.6.3.33, 3.6.3.43, 3.6.4.10, 3.6.4.13, 3.6.3.3, 3.6.3.10, 3.6.3.24, 3.6.3.44, 3.6.3.15, 3.6.3.5, 3.6.1.3, 3.6.1.15, 3.6.4.2, 3.6.4.3, 3.6.3.42, 3.6.3.11, 3.6.3.28, 3.6.3.30, 3.6.4.1, 3.6.4.11, 3.6.3.47, 3.6.4.6, 3.6.3.36, 3.6.3.21, 3.6.3.12, 3.6.3.18, 3.6.3.26, 3.6.3.27, 3.6.3.7, 3.6.4.9, 3.6.4.7, 3.6.3.46, 3.6.3.41, 3.6.3.49
   ATP + H2O => ADP + H+ + Phosphate  (cytosol)
2. B subtilis biomass  demand (BIOMASS_BS_10)
   0.000367 10-Formyltetrahydrofolate + 0.266902 L-Alanine + 0.00467 AMP + 0.193021 L-Arginine + 0.147987 L-Asparagine + 0.148014 L-Aspartate + 105.053 ATP + 0.003205 Calcium + 5e-06 Cardiolipin B subtilis + 0.000251 CDP + 0.001042 CMP + 0.038902 CTP + 0.05699 L-Cysteine + 0.00011 Diglucosyl 1 2 diacylglycerol + 0.022982 DATP + 0.01738 DCTP + 0.017398 DGTP + 0.022899 DTTP + 0.00345 Iron (Fe3+) + 0.00018 GDP + 0.260335 L-Glutamine + 0.260378 L-Glutamate + 0.408288 Glycine + 0.000503 GMP + 0.003624 Glycerol teichoic acid n45 unlinked unsubstituted + 0.002347 Glycerol teichoic acid n45 unlinked D ala substituted + 0.001819 Glycerol teichoic acid n45 unlinked glucose substituted + 0.062667 GTP + 105 H2O + 0.081739 L-Histidine + 0.269905 L-Isoleucine + 0.706312 Potassium + 0.346445 L-Leucine + 7e-06 Lipoteichoic acid n24 linked glucose substituted + 6e-06 Lipoteichoic acid n24 linked N acetyl D glucosamine + 1.8e-05 Lipoteichoic acid n24 linked D alanine substituted + 1.5e-05 Lipoteichoic acid n24 linked unsubstituted + 0.323093 L-Lysine + 2.2e-05 Lysylphophatidylglycerol + 8.6e-05 Monoglucosyl 1 2 diacylglycerol + 0.113326 L-Methionine + 0.101714 Magnesium + 0.000266 Menaquinol 7 + 0.016164 NAD+ + 0.000934 NADP+ + 0.000216 NADPH + 0.101817 Peptidoglycan subunit of Bacillus subtilis + 0.000176 Phosphatidylglycerol B subtils + 0.175939 L-Phenylalanine + 0.000918 Diphosphate + 0.160642 L-Proline + 0.00056 Phosphatidylethanolamine B subtilis + 0.216213 L-Serine + 6.6e-05 Triglucosyl 1 2 diacylglycerol + 0.003112 Minor teichoic acid acetylgalactosamine glucose phosphate n30 + 0.186317 L-Threonine + 0.054336 L-Tryptophan + 0.110824 L-Tyrosine + 0.041501 UTP + 0.306734 L-Valine => 104.997 ADP + 105 H+ + 104.986 Phosphate  (cytosol)

Glycerolipid metabolism
1. Alcohol dehydrogenase  glycerol  NADP (ALCD19y), EC 1.1.1.372, 1.1.1.72, 1.1.1.21, 1.1.1.2
   D-Glyceraldehyde + H+ + NADPH => Glycerol + NADP+  (cytosol)
   Genes: akrN or iolS Closed in the default model.

Oxidative Phosphorylation
1. ATP synthase (four protons for one ATP) (ATPS4r), EC 3.6.3.14
   ADP [cytosol] + 4 H+ [extracellular space] + Phosphate [cytosol] => ATP [cytosol] + H2O [cytosol] + 3 H+ [cytosol]
   Genes: atpI and atpB and atpE and atpF and atpH and atpA and atpG and atpD and atpC
2. Thioredoxin reductase (NADPH) (TRDR), EC 1.8.1.9, 1.6.4.5
   H+ + NADPH + Oxidized thioredoxin => NADP+ + Reduced thioredoxin  (cytosol)
   Genes: trxB or trxBB or ffoR

Nucleotide Metabolism
1. CTP synthase  NH3 (CTPS1), EC 6.3.4.2
   ATP + Ammonium + UTP => ADP + CTP + 2 H+ + Phosphate  (cytosol)
   Genes: pyrG
2. 5-Methylcytosine aminohydrolase (MCSNAH), EC 3.5.4.1
   Ammonium + Thymine => 5-Methylcytosine + H2O + H+  (cytosol)
   Genes: tadA

ROS Detoxification
1. Catalase (CAT), EC 1.11.1.21, 1.11.1.6
   2 Hydrogen peroxide => 2 H2O + O2  (cytosol)
   Genes: katA or katE or katX

Cholesterol metabolism
1. Farnesyltranstransferase (FRTT), EC 2.5.1.29
   Farnesyl diphosphate + Isopentenyl diphosphate => Geranylgeranyl diphosphate + Diphosphate  (cytosol)

Terpenoid backbone biosynthesis
1. Geranylgeranyltranstransferase (GGTT), EC 2.5.1.81
   Geranylgeranyl diphosphate + Isopentenyl diphosphate => All trans Pentaprenyl diphosphate + Diphosphate  (cytosol)
2. Trans pentaprenyltranstransferase (PPTT), EC 2.5.1.-
   Isopentenyl diphosphate + All trans Pentaprenyl diphosphate => All trans Hexaprenyl diphosphate + Diphosphate  (cytosol)

Folate biosynthesis
1. Dihydroneopterin aldolase (DHNPA_1)
   Dihydroneopterin => 2 Amino 4 hydroxy 6 hydroxymethyl 7 8 dihydropteridine + Glycolaldehyde  (cytosol)
   Genes: folB

Butanoate metabolism
1. HCO3 equilibration reaction (HCO3E), EC 4.2.1.1
   CO2 + H2O => H+ + Bicarbonate  (cytosol)

Teichoic acid biosynthesis
1. Glycerol-3-phosphate cytidylyltransferase (G3PCT), EC 2.7.7.39
   CTP + Glycerol 3-phosphate + H+ => CDPglycerol + Diphosphate  (cytosol)
   Genes: tagD
2. Trans-hexaprenyltranstransferase (HEXTT), EC 2.5.1.-
   All trans Hexaprenyl diphosphate + Isopentenyl diphosphate => All-trans-Heptaprenyl diphosphate + Diphosphate  (cytosol)
   Genes: hepS and hepT

Glycerophospholipid metabolism
1. Glycerol 3 phosphate dehydrogenase  NAD (G3PD1ir), EC 1.1.1.8, 1.1.1.94
   Dihydroxyacetone phosphate + H+ + NADH => Glycerol 3-phosphate + NAD+  (cytosol)
   Genes: gpsA

Glutamate metabolism
1. Glutamine synthetase (GLNS), EC 6.3.1.2
   ATP + L-Glutamate + Ammonium => ADP + L-Glutamine + H+ + Phosphate  (cytosol)
   Genes: glnA
2. Glutamate dehydrogenase  NAD (GLUDxi), EC 1.4.1.3, 1.4.1.2, 1.4.1.4
   L-Glutamate + H2O + NAD+ => 2-Oxoglutarate + H+ + NADH + Ammonium  (cytosol)
   Genes: gudB or rocG

Pyrimidine metabolism
1. Pyrimidine-nucleoside phosphorylase (cytosine) (PYNP1), EC 2.4.2.2
   Cytosine + Alpha-D-Ribose 1-phosphate => Cytidine + Phosphate  (cytosol)
   Genes: pdp

Nucleotides
1. Sulfate adenylyltransferase (SADT), EC 2.7.7.4
   ATP + H+ + Sulfate => Adenosine 5'-phosphosulfate + Diphosphate  (cytosol)
   Genes: sat

Carbohydrates and related molecules
1. Succinate dehydrogenase (SUCD5_BS)
   FADH2 [cytosol] + 2 H+ [extracellular space] + Menaquinone 7 [cytosol] => FAD [cytosol] + 2 H+ [cytosol] + Menaquinol 7 [cytosol]
   Genes: sdhC and sdhA and sdhB

Phosphate and sulfur
1. Sulfite reductase  NADPH2 (SULR_1), EC 1.8.1.2
   4 H+ + 3 NADPH + Sulfite => 3 H2O + Hydrogen sulfide + 3 NADP+  (cytosol)
   Genes: cysI or cysJ

Aminosugars metabolism
1. UDP N acetylglucosamine 4 epimerase (UAG4E), EC 5.1.3.7, 5.1.3.2
   UDP-N-acetyl-D-glucosamine => UDP N acetyl D galactosamine  (cytosol)
   Genes: ytcB or galE

UREA CYCLE
1. Urease (UREA), EC 3.5.1.5
   H2O + 2 H+ + Urea => CO2 + 2 Ammonium  (cytosol)
   Genes: ureA and ureB and ureC Closed in the default model.

Glyoxylate and dicarboxylate metabolism
1. Glyoxylate oxidase (GLXO1)
   Glyoxylate + H2O + NAD+ => 2 H+ + NADH + Oxalate  (cytosol)
   Genes: dhaS or aldY or aldX Closed in the default model.